Fatty acid synthesis in Escherichia coli KTE190
Subsystem of AGORA2 Escherichia coli KTE190, a genome-scale metabolic model of Escherichia coli KTE190, version 2.01. It holds 132 reactions and 13 genes.

1. 10-methyl-trans-undec-2-enoyl-ACPNAD+ oxidoreductase (A-specific), EC 1.3.1.9
   10-methyl-trans-undec-2-enoyl-ACP + H+ + NADH => 10-methyl-undecanoyl-ACP + NAD+  (cytosol)
   Genes: A13Q_RS14635

2. 10-methyl-undecanoyl-ACPmalonyl-[acyl-carrier-protein] C-acyltransferase (decarboxylating), EC 2.3.1.41
   10-methyl-undecanoyl-ACP + H+ + Malonyl-[acyl-carrier protein] => 12-methyl-3-oxo-tridecanoyl-ACP + acyl carrier protein + CO2  (cytosol)
   Genes: A13Q_RS15865 and A13Q_RS15845

3. 12-methyl-3-oxo-tridecanoyl-ACPNADP+ oxidoreductase, EC 1.1.1.100
   12-methyl-3-oxo-tridecanoyl-ACP + H+ + NADPH <=> 12-methyl-3-hydroxy-tridecanoyl-ACP + NADP+  (cytosol)
   Genes: A13Q_RS15855

4. Fatty-acyl-ACP synthase (n-C14:0ACP), reversed
   acyl carrier protein + CO2 + H2O + Myristoyl-ACP (n-C14:0ACP) + 2 NADP+ => Dodecanoyl-ACP (n-C12:0ACP) + 3 H+ + Malonyl-[acyl-carrier protein] + 2 NADPH  (cytosol)

5. 3-oxoacyl-[acyl-carrier-protein] synthase (n-C14:0), EC 2.3.1.41
   Dodecanoyl-ACP (n-C12:0ACP) + H+ + Malonyl-[acyl-carrier protein] => 3-Oxotetradecanoyl-[acyl-carrier protein] + acyl carrier protein + CO2  (cytosol)
   Genes: (A13Q_RS15865 and A13Q_RS15845) or A13Q_RS09495

6. 3-oxoacyl-[acyl-carrier-protein] reductase (n-C14:0), EC 1.1.1.100
   3-Oxotetradecanoyl-[acyl-carrier protein] + H+ + NADPH <=> (R)-3-Hydroxytetradecanoyl-[acyl-carrier protein] + NADP+  (cytosol)
   Genes: A13Q_RS15855

7. 3-hydroxyacyl-[acyl-carrier-protein] dehydratase (n-C14:0), EC 4.2.1.59
   (R)-3-Hydroxytetradecanoyl-[acyl-carrier protein] => H2O + trans-Tetradec-2-enoyl-[acyl-carrier protein]  (cytosol)

8. enoyl-[acyl-carrier-protein] reductase (NADH) (n-C14:0), EC 1.3.1.9
   H+ + NADH + trans-Tetradec-2-enoyl-[acyl-carrier protein] => Myristoyl-ACP (n-C14:0ACP) + NAD+  (cytosol)
   Genes: A13Q_RS14635

9. 3-oxoacyl-[acyl-carrier-protein] synthase (n-C16:0), EC 2.3.1.41
   H+ + Malonyl-[acyl-carrier protein] + Myristoyl-ACP (n-C14:0ACP) => 3-Oxohexadecanoyl-[acyl-carrier protein] + acyl carrier protein + CO2  (cytosol)
   Genes: (A13Q_RS15865 and A13Q_RS15845) or A13Q_RS09495

10. 3-oxoacyl-[acyl-carrier-protein] reductase (n-C16:0), EC 1.1.1.100
   3-Oxohexadecanoyl-[acyl-carrier protein] + H+ + NADPH <=> R-3-hydroxypalmitoyl-[acyl-carrier protein] + NADP+  (cytosol)
   Genes: A13Q_RS15855

11. 3-hydroxyacyl-[acyl-carrier-protein] dehydratase (n-C16:0), EC 4.2.1.59
   R-3-hydroxypalmitoyl-[acyl-carrier protein] => H2O + trans-Hexadec-2-enoyl-[acyl-carrier protein]  (cytosol)

12. enoyl-[acyl-carrier-protein] reductase (NADH) (n-C16:0), EC 1.3.1.9
   H+ + NADH + trans-Hexadec-2-enoyl-[acyl-carrier protein] => NAD+ + Palmitoyl-ACP (n-C16:0ACP)  (cytosol)
   Genes: A13Q_RS14635

13. 3-oxoacyl-[acyl-carrier-protein] synthase (n-C18:0), EC 2.3.1.41
   H+ + Malonyl-[acyl-carrier protein] + Palmitoyl-ACP (n-C16:0ACP) => 3-Oxooctadecanoyl-[acyl-carrier protein] + acyl carrier protein + CO2  (cytosol)
   Genes: A13Q_RS15845 and A13Q_RS15865

14. 3-oxoacyl-[acyl-carrier-protein] reductase (n-C18:0), EC 1.1.1.100
   3-Oxooctadecanoyl-[acyl-carrier protein] + H+ + NADPH <=> (R)-3-Hydroxyoctadecanoyl-[acyl-carrier protein] + NADP+  (cytosol)
   Genes: A13Q_RS15855

15. 3-hydroxyacyl-[acyl-carrier-protein] dehydratase (n-C18:0), EC 4.2.1.59
   (R)-3-Hydroxyoctadecanoyl-[acyl-carrier protein] => H2O + trans-octadec-2-enoyl-[acyl-carrier protein]  (cytosol)

16. enoyl-[acyl-carrier-protein] reductase (NADH) (n-C18:0), EC 1.3.1.9
   H+ + NADH + trans-octadec-2-enoyl-[acyl-carrier protein] => NAD+ + Octadecanoyl-ACP (n-C18:0ACP)  (cytosol)
   Genes: A13Q_RS14635

17. 3-oxoacyl-[acyl-carrier-protein] synthase (n-C10:0), EC 2.3.1.41
   H+ + Malonyl-[acyl-carrier protein] + Octanoyl-ACP (n-C8:0ACP) => 3-Oxodecanoyl-[acyl-carrier protein] + acyl carrier protein + CO2  (cytosol)
   Genes: (A13Q_RS15845 and A13Q_RS15865) or A13Q_RS09495

18. 3-oxoacyl-[acyl-carrier-protein] reductase (n-C10:0), EC 1.1.1.100
   3-Oxodecanoyl-[acyl-carrier protein] + H+ + NADPH <=> (R)-3-Hydroxydecanoyl-[acyl-carrier protein] + NADP+  (cytosol)
   Genes: A13Q_RS15855

19. 3-hydroxyacyl-[acyl-carrier-protein] dehydratase (n-C10:0), EC 4.2.1.59
   (R)-3-Hydroxydecanoyl-[acyl-carrier protein] => H2O + trans-Dec-2-enoyl-[acyl-carrier protein]  (cytosol)

20. enoyl-[acyl-carrier-protein] reductase (NADH) (n-C10:0), EC 1.3.1.9
   H+ + NADH + trans-Dec-2-enoyl-[acyl-carrier protein] => Decanoyl-ACP (n-C10:0ACP) + NAD+  (cytosol)
   Genes: A13Q_RS14635

21. 3-oxoacyl-[acyl-carrier-protein] synthase (n-C12:0), EC 2.3.1.41
   Decanoyl-ACP (n-C10:0ACP) + H+ + Malonyl-[acyl-carrier protein] => 3-Oxododecanoyl-[acyl-carrier protein] + acyl carrier protein + CO2  (cytosol)
   Genes: (A13Q_RS15865 and A13Q_RS15845) or A13Q_RS09495

22. 3-oxoacyl-[acyl-carrier-protein] reductase (n-C12:0), EC 1.1.1.100
   3-Oxododecanoyl-[acyl-carrier protein] + H+ + NADPH <=> (R)-3-Hydroxydodecanoyl-[acyl-carrier protein] + NADP+  (cytosol)
   Genes: A13Q_RS15855

23. 3-hydroxyacyl-[acyl-carrier-protein] dehydratase (n-C12:0), EC 4.2.1.59
   (R)-3-Hydroxydodecanoyl-[acyl-carrier protein] => H2O + trans-Dodec-2-enoyl-[acyl-carrier protein]  (cytosol)

24. enoyl-[acyl-carrier-protein] reductase (NADH) (n-C12:0), EC 1.3.1.9
   H+ + NADH + trans-Dodec-2-enoyl-[acyl-carrier protein] => Dodecanoyl-ACP (n-C12:0ACP) + NAD+  (cytosol)
   Genes: A13Q_RS14635

25. 10-methyl-dodecanoyl-ACPmalonyl-[acyl-carrier-protein] C-acyltransferase (decarboxylating), EC 2.3.1.41
   10-methyl-dodecanoyl-ACP + H+ + Malonyl-[acyl-carrier protein] => 12-methyl-3-oxo-tetra-decanoyl-ACP + acyl carrier protein + CO2  (cytosol)
   Genes: A13Q_RS15865 and A13Q_RS15845

26. 12-methyl-3-oxo-tetra-decanoyl-ACPNADP+ oxidoreductase, EC 1.1.1.100
   12-methyl-3-oxo-tetra-decanoyl-ACP + H+ + NADPH <=> 12-methyl-3-hydroxy-tetra-decanoyl-ACP + NADP+  (cytosol)
   Genes: A13Q_RS15855

27. 12-methyl-3-hydroxy-tetra-decanoyl-ACP hydro-lyase, EC 4.2.1.59
   12-methyl-3-hydroxy-tetra-decanoyl-ACP => 12-methyl-trans-tetra-dec-2-enoyl-ACP + H2O  (cytosol)

28. 12-methyl-trans-tetra-dec-2-enoyl-ACPNAD+ oxidoreductase (A-specific), EC 1.3.1.9
   12-methyl-trans-tetra-dec-2-enoyl-ACP + H+ + NADH => 12-methyl-tetra-decanoyl-ACP + NAD+  (cytosol)
   Genes: A13Q_RS14635

29. 12-methyl-tetra-decanoyl-ACPmalonyl-[acyl-carrier-protein] C-acyltransferase (decarboxylating), EC 2.3.1.41
   12-methyl-tetra-decanoyl-ACP + H+ + Malonyl-[acyl-carrier protein] => 14-methyl-3-oxo-hexa-decanoyl-ACP + acyl carrier protein + CO2  (cytosol)
   Genes: A13Q_RS15845 and A13Q_RS15865

30. 14-methyl-3-oxo-hexa-decanoyl-ACPNADP+ oxidoreductase, EC 1.1.1.100
   14-methyl-3-oxo-hexa-decanoyl-ACP + H+ + NADPH <=> 14-methyl-3-hydroxy-hexa-decanoyl-ACP + NADP+  (cytosol)
   Genes: A13Q_RS15855

31. 14-methyl-3-hydroxy-hexa-decanoyl-ACP hydro-lyase, EC 4.2.1.59
   14-methyl-3-hydroxy-hexa-decanoyl-ACP => 14-methyl-trans-hexa-dec-2-enoyl-ACP + H2O  (cytosol)

32. 14-methyl-trans-hexa-dec-2-enoyl-ACPNAD+ oxidoreductase (A-specific), EC 1.3.1.9
   14-methyl-trans-hexa-dec-2-enoyl-ACP + H+ + NADH => 14-methyl-hexa-decanoyl-ACP + NAD+  (cytosol)
   Genes: A13Q_RS14635

33. 11-methyl-dodecanoyl-ACPmalonyl-[acyl-carrier-protein] C-acyltransferase (decarboxylating), EC 2.3.1.41
   11-methyl-dodecanoyl-ACP + H+ + Malonyl-[acyl-carrier protein] => 13-methyl-3-oxo-tetra-decanoyl-ACP + acyl carrier protein + CO2  (cytosol)
   Genes: A13Q_RS15865 and A13Q_RS15845

34. 13-methyl-3-oxo-tetra-decanoyl-ACPNADP+ oxidoreductase, EC 1.1.1.100
   13-methyl-3-oxo-tetra-decanoyl-ACP + H+ + NADPH <=> 13-methyl-3-hydroxy-tetra-decanoyl-ACP + NADP+  (cytosol)
   Genes: A13Q_RS15855

35. 13-methyl-3-hydroxy-tetra-decanoyl-ACP hydro-lyase, EC 4.2.1.59
   13-methyl-3-hydroxy-tetra-decanoyl-ACP => 13-methyl-trans-tetra-dec-2-enoyl-ACP + H2O  (cytosol)

36. 13-methyl-trans-tetra-dec-2-enoyl-ACPNAD+ oxidoreductase (A-specific), EC 1.3.1.9
   13-methyl-trans-tetra-dec-2-enoyl-ACP + H+ + NADH => 13-methyl-tetra-decanoyl-ACP + NAD+  (cytosol)
   Genes: A13Q_RS14635

37. 13-methyl-tetra-decanoyl-ACPmalonyl-[acyl-carrier-protein] C-acyltransferase (decarboxylating), EC 2.3.1.41
   13-methyl-tetra-decanoyl-ACP + H+ + Malonyl-[acyl-carrier protein] => 15-methyl-3-oxo-hexa-decanoyl-ACP + acyl carrier protein + CO2  (cytosol)
   Genes: A13Q_RS15845 and A13Q_RS15865

38. 15-methyl-3-oxo-hexa-decanoyl-ACPNADP+ oxidoreductase, EC 1.1.1.100
   15-methyl-3-oxo-hexa-decanoyl-ACP + H+ + NADPH <=> 15-methyl-3-hydroxy-hexa-decanoyl-ACP + NADP+  (cytosol)
   Genes: A13Q_RS15855

39. 15-methyl-3-hydroxy-hexa-decanoyl-ACP hydro-lyase, EC 4.2.1.59
   15-methyl-3-hydroxy-hexa-decanoyl-ACP => 15-methyl-trans-hexa-dec-2-enoyl-ACP + H2O  (cytosol)

40. 15-methyl-trans-hexa-dec-2-enoyl-ACPNAD+ oxidoreductase (A-specific), EC 1.3.1.9
   15-methyl-trans-hexa-dec-2-enoyl-ACP + H+ + NADH => 15-methyl-hexa-decanoyl-ACP + NAD+  (cytosol)
   Genes: A13Q_RS14635

41. 12-methyl-tridecanoyl-ACPmalonyl-[acyl-carrier-protein] C-acyltransferase (decarboxylating), EC 2.3.1.41
   12-methyl-tridecanoyl-ACP + H+ + Malonyl-[acyl-carrier protein] => 14-methyl-3-oxo-pentadecanoyl-ACP + acyl carrier protein + CO2  (cytosol)
   Genes: A13Q_RS15865 and A13Q_RS15845

42. 14-methyl-3-oxo-pentadecanoyl-ACPNADP+ oxidoreductase, EC 1.1.1.100
   14-methyl-3-oxo-pentadecanoyl-ACP + H+ + NADPH <=> 14-methyl-3-hydroxy-pentadecanoyl-ACP + NADP+  (cytosol)
   Genes: A13Q_RS15855

43. 2-methylpropionyl-ACPmalonyl-[acyl-carrier-protein] C-acyltransferase (decarboxylating), EC 2.3.1.41
   2-methylpropionyl-ACP,isobutyryl-ACP + H+ + Malonyl-[acyl-carrier protein] => 4-methyl-3-oxo-pentanoyl-ACP + acyl carrier protein + CO2  (cytosol)
   Genes: A13Q_RS15845 and A13Q_RS15865

44. 4-methyl-3-oxo-pentanoyl-ACPNADP+ oxidoreductase, EC 1.1.1.100
   4-methyl-3-oxo-pentanoyl-ACP + H+ + NADPH <=> 4-methyl-3-hydroxy-pentanoyl-ACP + NADP+  (cytosol)
   Genes: A13Q_RS15855

45. 3-methylbutanoyl-ACPmalonyl-[acyl-carrier-protein] C-acyltransferase (decarboxylating), EC 2.3.1.41
   3-methylbutanoyl-ACP,isovaleryl-ACP + H+ + Malonyl-[acyl-carrier protein] => 5-methyl-3-oxo-hexanoyl-ACP + acyl carrier protein + CO2  (cytosol)
   Genes: A13Q_RS15865 and A13Q_RS15845

46. 5-methyl-3-oxo-hexanoyl-ACPNADP+ oxidoreductase, EC 1.1.1.100
   5-methyl-3-oxo-hexanoyl-ACP + H+ + NADPH <=> 5-methyl-3-hydroxy-hexanoyl-ACP + NADP+  (cytosol)
   Genes: A13Q_RS15855

47. 5-methyl-3-hydroxy-hexanoyl-ACP hydro-lyase, EC 4.2.1.59
   5-methyl-3-hydroxy-hexanoyl-ACP => 5-methyl-trans-hex-2-enoyl-ACP + H2O  (cytosol)

48. 5-methyl-trans-hex-2-enoyl-ACPNAD+ oxidoreductase (A-specific), EC 1.3.1.9
   5-methyl-trans-hex-2-enoyl-ACP + H+ + NADH => 5-methyl-hexanoyl-ACP + NAD+  (cytosol)
   Genes: A13Q_RS14635

49. 5-methyl-hexanoyl-ACPmalonyl-[acyl-carrier-protein] C-acyltransferase (decarboxylating), EC 2.3.1.41
   5-methyl-hexanoyl-ACP + H+ + Malonyl-[acyl-carrier protein] => 7-methyl-3-oxo-octanoyl-ACP + acyl carrier protein + CO2  (cytosol)
   Genes: A13Q_RS15865 and A13Q_RS15845

50. 7-methyl-3-oxo-octanoyl-ACPNADP+ oxidoreductase, EC 1.1.1.100
   7-methyl-3-oxo-octanoyl-ACP + H+ + NADPH <=> 7-methyl-3-hydroxy-octanoyl-ACP + NADP+  (cytosol)
   Genes: A13Q_RS15855

51. 7-methyl-3-hydroxy-octanoyl-ACP hydro-lyase, EC 4.2.1.59
   7-methyl-3-hydroxy-octanoyl-ACP => 7-methyl-trans-oct-2-enoyl-ACP + H2O  (cytosol)

52. 7-methyl-trans-oct-2-enoyl-ACPNAD+ oxidoreductase (A-specific), EC 1.3.1.9
   7-methyl-trans-oct-2-enoyl-ACP + H+ + NADH => 7-methyl-octanoyl-ACP + NAD+  (cytosol)
   Genes: A13Q_RS14635

53. 7-methyl-octanoyl-ACPmalonyl-[acyl-carrier-protein] C-acyltransferase (decarboxylating), EC 2.3.1.41
   7-methyl-octanoyl-ACP + H+ + Malonyl-[acyl-carrier protein] => 9-methyl-3-oxo-decanoyl-ACP + acyl carrier protein + CO2  (cytosol)
   Genes: A13Q_RS15845 and A13Q_RS15865

54. 9-methyl-3-oxo-decanoyl-ACPNADP+ oxidoreductase, EC 1.1.1.100
   9-methyl-3-oxo-decanoyl-ACP + H+ + NADPH <=> 9-methyl-3-hydroxy-decanoyl-ACP + NADP+  (cytosol)
   Genes: A13Q_RS15855

55. 9-methyl-3-hydroxy-decanoyl-ACP hydro-lyase, EC 4.2.1.59
   9-methyl-3-hydroxy-decanoyl-ACP => 9-methyl-trans-dec-2-enoyl-ACP + H2O  (cytosol)

56. 9-methyl-trans-dec-2-enoyl-ACPNAD+ oxidoreductase (A-specific), EC 1.3.1.9
   9-methyl-trans-dec-2-enoyl-ACP + H+ + NADH => 9-methyl-decanoyl-ACP + NAD+  (cytosol)
   Genes: A13Q_RS14635

57. 9-methyl-decanoyl-ACPmalonyl-[acyl-carrier-protein] C-acyltransferase (decarboxylating), EC 2.3.1.41
   9-methyl-decanoyl-ACP + H+ + Malonyl-[acyl-carrier protein] => 11-methyl-3-oxo-dodecanoyl-ACP + acyl carrier protein + CO2  (cytosol)
   Genes: A13Q_RS15845 and A13Q_RS15865

58. 11-methyl-3-oxo-dodecanoyl-ACPNADP+ oxidoreductase, EC 1.1.1.100
   11-methyl-3-oxo-dodecanoyl-ACP + H+ + NADPH <=> 11-methyl-3-hydroxy-dodecanoyl-ACP + NADP+  (cytosol)
   Genes: A13Q_RS15855

59. 11-methyl-3-hydroxy-dodecanoyl-ACP hydro-lyase, EC 4.2.1.59
   11-methyl-3-hydroxy-dodecanoyl-ACP => 11-methyl-trans-dodec-2-enoyl-ACP + H2O  (cytosol)

60. 11-methyl-trans-dodec-2-enoyl-ACPNAD+ oxidoreductase (A-specific), EC 1.3.1.9
   11-methyl-trans-dodec-2-enoyl-ACP + H+ + NADH => 11-methyl-dodecanoyl-ACP + NAD+  (cytosol)
   Genes: A13Q_RS14635

61. 4-methyl-3-oxo-hexanoyl-ACPmalonyl-[acyl-carrier-protein] C-acyltransferase (decarboxylating), EC 2.3.1.41
   2-methylbutanoyl-ACP,2-methylbutyryl-ACP + H+ + Malonyl-[acyl-carrier protein] => 4-methyl-3-oxo-hexanoyl-ACP + acyl carrier protein + CO2  (cytosol)
   Genes: A13Q_RS15845 and A13Q_RS15865

62. 4-methyl-3-oxo-hexanoyl-ACPNADP+ oxidoreductase, EC 1.1.1.100
   4-methyl-3-oxo-hexanoyl-ACP + H+ + NADPH <=> 4-methyl-3-hydroxy-hexanoyl-ACP + NADP+  (cytosol)
   Genes: A13Q_RS15855

63. 4-methyl-3-hydroxy-hexanoyl-ACP hydro-lyase, EC 4.2.1.59
   4-methyl-3-hydroxy-hexanoyl-ACP => 4-methyl-trans-hex-2-enoyl-ACP + H2O  (cytosol)

64. 4-methyl-trans-hex-2-enoyl-ACPNAD+ oxidoreductase (A-specific), EC 1.3.1.9
   4-methyl-trans-hex-2-enoyl-ACP + H+ + NADH => 4-methyl-hexanoyl-ACP + NAD+  (cytosol)
   Genes: A13Q_RS14635

65. 4-methyl-hexanoyl-ACPmalonyl-[acyl-carrier-protein] C-acyltransferase (decarboxylating), EC 2.3.1.41
   4-methyl-hexanoyl-ACP + H+ + Malonyl-[acyl-carrier protein] => 6-methyl-3-oxo-octanoyl-ACP + acyl carrier protein + CO2  (cytosol)
   Genes: A13Q_RS15845 and A13Q_RS15865

66. 6-methyl-3-oxo-octanoyl-ACPNADP+ oxidoreductase, EC 1.1.1.100
   6-methyl-3-oxo-octanoyl-ACP + H+ + NADPH <=> 6-methyl-3-hydroxy-octanoyl-ACP + NADP+  (cytosol)
   Genes: A13Q_RS15855

67. 6-methyl-3-hydroxy-octanoyl-ACP hydro-lyase, EC 4.2.1.59
   6-methyl-3-hydroxy-octanoyl-ACP => 6-methyl-trans-oct-2-enoyl-ACP + H2O  (cytosol)

68. 6-methyl-trans-oct-2-enoyl-ACPNAD+ oxidoreductase (A-specific), EC 1.3.1.9
   6-methyl-trans-oct-2-enoyl-ACP + H+ + NADH => 6-methyl-octanoyl-ACP + NAD+  (cytosol)
   Genes: A13Q_RS14635

69. 6-methyl-octanoyl-ACPmalonyl-[acyl-carrier-protein] C-acyltransferase (decarboxylating), EC 2.3.1.41
   6-methyl-octanoyl-ACP + H+ + Malonyl-[acyl-carrier protein] => 8-methyl-3-oxo-decanoyl-ACP + acyl carrier protein + CO2  (cytosol)
   Genes: A13Q_RS15845 and A13Q_RS15865

70. 8-methyl-3-oxo-decanoyl-ACPNADP+ oxidoreductase, EC 1.1.1.100
   8-methyl-3-oxo-decanoyl-ACP + H+ + NADPH <=> 8-methyl-3-hydroxy-decanoyl-ACP + NADP+  (cytosol)
   Genes: A13Q_RS15855

71. 8-methyl-3-hydroxy-decanoyl-ACP hydro-lyase, EC 4.2.1.59
   8-methyl-3-hydroxy-decanoyl-ACP => 8-methyl-trans-dec-2-enoyl-ACP + H2O  (cytosol)

72. 8-methyl-trans-dec-2-enoyl-ACPNAD+ oxidoreductase (A-specific), EC 1.3.1.9
   8-methyl-trans-dec-2-enoyl-ACP + H+ + NADH => 8-methyl-decanoyl-ACP + NAD+  (cytosol)
   Genes: A13Q_RS14635

73. 8-methyl-decanoyl-ACPmalonyl-[acyl-carrier-protein] C-acyltransferase (decarboxylating), EC 2.3.1.41
   8-methyl-decanoyl-ACP + H+ + Malonyl-[acyl-carrier protein] => 10-methyl-3-oxo-dodecanoyl-ACP + acyl carrier protein + CO2  (cytosol)
   Genes: A13Q_RS15845 and A13Q_RS15865

74. 10-methyl-3-oxo-dodecanoyl-ACPNADP+ oxidoreductase, EC 1.1.1.100
   10-methyl-3-oxo-dodecanoyl-ACP + H+ + NADPH <=> 10-methyl-3-hydroxy-dodecanoyl-ACP + NADP+  (cytosol)
   Genes: A13Q_RS15855

75. 10-methyl-3-hydroxy-dodecanoyl-ACP hydro-lyase, EC 4.2.1.59
   10-methyl-3-hydroxy-dodecanoyl-ACP => 10-methyl-trans-dodec-2-enoyl-ACP + H2O  (cytosol)

76. 10-methyl-trans-dodec-2-enoyl-ACPNAD+ oxidoreductase (A-specific), EC 1.3.1.9
   10-methyl-trans-dodec-2-enoyl-ACP + H+ + NADH => 10-methyl-dodecanoyl-ACP + NAD+  (cytosol)
   Genes: A13Q_RS14635

77. 4-methyl-pentanoyl-ACPmalonyl-[acyl-carrier-protein] C-acyltransferase (decarboxylating), EC 2.3.1.41
   4-methyl-pentanoyl-ACP + H+ + Malonyl-[acyl-carrier protein] => 6-methyl-3-oxo-heptanoyl-ACP + acyl carrier protein + CO2  (cytosol)
   Genes: A13Q_RS15845 and A13Q_RS15865

78. 6-methyl-3-oxo-heptanoyl-ACPNADP+ oxidoreductase, EC 1.1.1.100
   6-methyl-3-oxo-heptanoyl-ACP + H+ + NADPH <=> 6-methyl-3-hydroxy-heptanoyl-ACP + NADP+  (cytosol)
   Genes: A13Q_RS15855

79. 3-oxoacyl-[acyl-carrier-protein] synthase (n-C6:0), EC 2.3.1.41
   Butyryl-ACP (n-C4:0ACP) + H+ + Malonyl-[acyl-carrier protein] => 3-Oxohexanoyl-[acyl-carrier protein] + acyl carrier protein + CO2  (cytosol)
   Genes: (A13Q_RS15845 and A13Q_RS15865) or A13Q_RS09495

80. 3-oxoacyl-[acyl-carrier-protein] reductase (n-C6:0), EC 1.1.1.100
   3-Oxohexanoyl-[acyl-carrier protein] + H+ + NADPH <=> (R)-3-Hydroxyhexanoyl-[acyl-carrier protein] + NADP+  (cytosol)
   Genes: A13Q_RS15855

81. 3-hydroxyacyl-[acyl-carrier-protein] dehydratase (n-C6:0), EC 4.2.1.59
   (R)-3-Hydroxyhexanoyl-[acyl-carrier protein] => H2O + trans-Hex-2-enoyl-[acyl-carrier protein]  (cytosol)

82. enoyl-[acyl-carrier-protein] reductase (NADH) (n-C6:0), EC 1.3.1.9
   H+ + NADH + trans-Hex-2-enoyl-[acyl-carrier protein] => Hexanoyl-ACP (n-C6:0ACP) + NAD+  (cytosol)
   Genes: A13Q_RS14635

83. 3-oxoacyl-[acyl-carrier-protein] synthase (n-C8:0), EC 2.3.1.41
   H+ + Hexanoyl-ACP (n-C6:0ACP) + Malonyl-[acyl-carrier protein] => 3-Oxooctanoyl-[acyl-carrier protein] + acyl carrier protein + CO2  (cytosol)
   Genes: (A13Q_RS15845 and A13Q_RS15865) or A13Q_RS09495

84. 3-oxoacyl-[acyl-carrier-protein] reductase (n-C8:0), EC 1.1.1.100
   3-Oxooctanoyl-[acyl-carrier protein] + H+ + NADPH <=> (R)-3-Hydroxyoctanoyl-[acyl-carrier protein] + NADP+  (cytosol)
   Genes: A13Q_RS15855

85. 3-hydroxyacyl-[acyl-carrier-protein] dehydratase (n-C8:0), EC 4.2.1.59
   (R)-3-Hydroxyoctanoyl-[acyl-carrier protein] => H2O + trans-Oct-2-enoyl-[acyl-carrier protein]  (cytosol)

86. enoyl-[acyl-carrier-protein] reductase (NADH) (n-C8:0), EC 1.3.1.9
   H+ + NADH + trans-Oct-2-enoyl-[acyl-carrier protein] => NAD+ + Octanoyl-ACP (n-C8:0ACP)  (cytosol)
   Genes: A13Q_RS14635

87. 6-methyl-heptanoyl-ACPmalonyl-[acyl-carrier-protein] C-acyltransferase (decarboxylating), EC 2.3.1.41
   6-methyl-heptanoyl-ACP + H+ + Malonyl-[acyl-carrier protein] => 8-methyl-3-oxo-nonanoyl-ACP + acyl carrier protein + CO2  (cytosol)
   Genes: A13Q_RS15845 and A13Q_RS15865

88. 8-methyl-3-oxo-nonanoyl-ACPNADP+ oxidoreductase, EC 1.1.1.100
   8-methyl-3-oxo-nonanoyl-ACP + H+ + NADPH <=> 8-methyl-3-hydroxy-nonanoyl-ACP + NADP+  (cytosol)
   Genes: A13Q_RS15855

89. 8-methyl-nonanoyl-ACPmalonyl-[acyl-carrier-protein] C-acyltransferase (decarboxylating), EC 2.3.1.41
   8-methyl-nonanoyl-ACP + H+ + Malonyl-[acyl-carrier protein] => 10-methyl-3-oxo-undecanoyl-ACP + acyl carrier protein + CO2  (cytosol)
   Genes: A13Q_RS15865 and A13Q_RS15845

90. 10-methyl-3-oxo-undecanoyl-ACPNADP+ oxidoreductase, EC 1.1.1.100
   10-methyl-3-oxo-undecanoyl-ACP + H+ + NADPH <=> 10-methyl-3-hydroxy-undecanoyl-ACP + NADP+  (cytosol)
   Genes: A13Q_RS15855

91. beta-ketoacyl-ACP synthase, EC 2.3.1.41
   Acetyl-ACP + H+ + Malonyl-[acyl-carrier protein] => acyl carrier protein + Acetoacetyl-ACP + CO2  (cytosol)
   Genes: (A13Q_RS15845 and A13Q_RS15865) or A13Q_RS09495

92. 3-oxoacyl-[acyl-carrier-protein] reductase (n-C4:0), EC 1.1.1.100
   Acetoacetyl-ACP + H+ + NADPH <=> (3R)-3-Hydroxyacyl-[acyl-carrier protein] + NADP+  (cytosol)
   Genes: A13Q_RS15855

93. 3-hydroxyacyl-[acyl-carrier-protein] dehydratase (n-C4:0), EC 4.2.1.59
   (3R)-3-Hydroxyacyl-[acyl-carrier protein] => But-2-enoyl-[acyl-carrier protein] + H2O  (cytosol)

94. enoyl-[acyl-carrier-protein] reductase (NADH) (n-C4:0), EC 1.3.1.9
   But-2-enoyl-[acyl-carrier protein] + H+ + NADH => Butyryl-ACP (n-C4:0ACP) + NAD+  (cytosol)
   Genes: A13Q_RS14635

95. 12-methyl-trans-tridec-2-enoyl-ACPNAD+ oxidoreductase (A-specific), EC 1.3.1.9
   12-methyl-trans-tridec-2-enoyl-ACP + H+ + NADH => 12-methyl-tridecanoyl-ACP + NAD+  (cytosol)
   Genes: A13Q_RS14635

96. 14-methyl-trans-pentadec-2-enoyl-ACPNAD+ oxidoreductase (A-specific), EC 1.3.1.9
   14-methyl-trans-pentadec-2-enoyl-ACP + H+ + NADH => 14-methyl-pentadecanoyl-ACP + NAD+  (cytosol)
   Genes: A13Q_RS14635

97. 4-methyl-trans-pent-2-enoyl-ACPNAD+ oxidoreductase (A-specific), EC 1.3.1.9
   4-methyl-trans-pent-2-enoyl-ACP + H+ + NADH => 4-methyl-pentanoyl-ACP + NAD+  (cytosol)
   Genes: A13Q_RS14635

98. 6-methyl-trans-hept-2-enoyl-ACPNAD+ oxidoreductase (A-specific), EC 1.3.1.9
   6-methyl-trans-hept-2-enoyl-ACP + H+ + NADH => 6-methyl-heptanoyl-ACP + NAD+  (cytosol)
   Genes: A13Q_RS14635

99. 8-methyl-trans-non-2-enoyl-ACPNAD+ oxidoreductase (A-specific), EC 1.3.1.9
   8-methyl-trans-non-2-enoyl-ACP + H+ + NADH => 8-methyl-nonanoyl-ACP + NAD+  (cytosol)
   Genes: A13Q_RS14635

100. 3-hydroxyacyl-CoA dehydratase (3-hydroxyisobutyryl-CoA), EC 4.2.1.17
   2-Methylprop-2-enoyl-CoA + H2O => (S)-3-Hydroxyisobutyryl-CoA  (cytosol)
   Genes: A13Q_RS01695 or A13Q_RS09410

101. 2-Methylprop-2-enoyl-CoA (2-Methylbut-2-enoyl-CoA), EC 4.2.1.17
   2-methylcrotonoyl-CoA(4-) + H2O <=> (2S,3S)-3-hydroxy-2-methylbutanoyl-CoA(4-)  (cytosol)
   Genes: A13Q_RS01695 or A13Q_RS09410

102. 3-hydroxyacyl-CoA dehydrogenase (2-Methylacetoacetyl-CoA), EC 1.1.1.35
   (2S,3S)-3-hydroxy-2-methylbutanoyl-CoA(4-) + NAD+ <=> 2-methylacetoacetyl-CoA(4-) + H+ + NADH  (cytosol)
   Genes: (unknown gene and (A13Q_RS01695 or A13Q_RS09410)) or (A13Q_RS09410 or A13Q_RS01695)

103. Fatty-Acid- Coenzyme A Ligase (Tetradecanoate), EC 6.2.1.3
   ATP + CoA + tetradecanoate (n-C14:0) => AMP + Diphosphate + Tetradecanoyl-CoA (n-C14:0CoA)  (cytosol)
   Genes: A13Q_RS12235 or WP_001295492.1

104. C160 Fatty Acid Activation, EC 6.2.1.3
   ATP + CoA + Hexadecanoate (n-C16:0) => AMP + Palmitoyl-CoA (n-C16:0CoA) + Diphosphate  (cytosol)
   Genes: WP_001295492.1 or A13Q_RS12235

105. Fatty-Acid- Coenzyme A Ligase (Hexadecenoate)
   ATP + CoA + Hexadecenoate (n-C16:1) <=> AMP + Hexadecenoyl-CoA (n-C16:1CoA) + Diphosphate  (cytosol)
   Genes: WP_001295492.1 or A13Q_RS12235

106. C180 Fatty Acid Activation, EC 6.2.1.3
   ATP + CoA + octadecanoate (n-C18:0) => AMP + Diphosphate + Stearoyl-CoA (n-C18:0CoA)  (cytosol)
   Genes: A13Q_RS12235 or WP_001295492.1

107. C181 Fatty Acid Activation, EC 6.2.1.3
   ATP + CoA + octadecenoate (n-C18:1) => AMP + Octadecenoyl-CoA (n-C18:1CoA) + Diphosphate  (cytosol)
   Genes: A13Q_RS12235 or WP_001295492.1

108. fatty-acid--CoA ligase (ANTEISO15), EC 6.2.1.3
   ATP + CoA + Fatty acid (Anteiso-C15:0) <=> fa4coa,Anteiso-C15:0 CoA Anteisopentadecanoyl-CoA + AMP + Diphosphate  (cytosol)
   Genes: WP_001295492.1 or A13Q_RS12235

109. fatty-acid--CoA ligase (ANTEISO17), EC 6.2.1.3
   ATP + CoA + Fatty acid (Anteiso-C17:0) <=> fa12coa,Anteiso-C17:0 CoA Anteisoheptadecanoyl-CoA + AMP + Diphosphate  (cytosol)
   Genes: A13Q_RS12235 or WP_001295492.1

110. fatty-acid--CoA ligase (ISO14), EC 6.2.1.3
   ATP + CoA + Fatty acid (Iso-C14:0) <=> AMP + fa1coa,Iso-C14:0 CoA Isotetradecanoyl-CoA + Diphosphate  (cytosol)
   Genes: WP_001295492.1 or A13Q_RS12235

111. fatty-acid--CoA ligase (ISO15), EC 6.2.1.3
   ATP + CoA + Fatty acid (Iso-C15:0) <=> AMP + fa3coa,Iso-C15:0 CoA Isopentadecanoyl-CoA + Diphosphate  (cytosol)
   Genes: WP_001295492.1 or A13Q_RS12235

112. fatty-acid--CoA ligase (ISO16), EC 6.2.1.3
   ATP + CoA + Fatty acid (iso-C16:0) <=> AMP + fa6coa,Iso-C16:0 CoA Isohexadecanoyl-CoA + Diphosphate  (cytosol)
   Genes: A13Q_RS12235 or WP_001295492.1

113. fatty-acid--CoA ligase (ISO17), EC 6.2.1.3
   ATP + CoA + Fatty acid (Iso-C17:0) <=> AMP + fa11coa, Iso-C17:0 CoA Isoheptadecanoyl-CoA + Diphosphate  (cytosol)
   Genes: WP_001295492.1 or A13Q_RS12235

114. 3-hydroxyacyl-CoA dehydrogenase (acetoacetyl-CoA), EC 1.1.1.35
   Acetoacetyl-CoA + H+ + NADH <=> (S)-3-hydroxybutanoyl-CoA(4-) + NAD+  (cytosol)
   Genes: (unknown gene and (A13Q_RS09410 or A13Q_RS01695)) or (A13Q_RS09410 or A13Q_RS01695)

115. 3-hydroxyacyl-CoA dehydratase (3-hydroxybutanoyl-CoA), EC 4.2.1.17
   (S)-3-hydroxybutanoyl-CoA(4-) <=> crotonoyl-CoA(4-) + H2O  (cytosol)
   Genes: A13Q_RS09410 or A13Q_RS01695

116. 3-hydroxyacyl-CoA dehydrogenase (3-oxohexanoyl-CoA), EC 1.1.1.35
   3-Oxohexanoyl-CoA + H+ + NADH <=> (S)-3-Hydroxyhexanoyl-CoA + NAD+  (cytosol)
   Genes: ((A13Q_RS09410 or A13Q_RS01695) and unknown gene) or (A13Q_RS01695 or A13Q_RS09410)

117. 3-hydroxyacyl-CoA dehydrogenase (3-oxooctanoyl-CoA), EC 1.1.1.35
   3-Oxooctanoyl-CoA + H+ + NADH <=> (S)-3-Hydroxyoctanoyl-CoA + NAD+  (cytosol)
   Genes: ((A13Q_RS09410 or A13Q_RS01695) and unknown gene) or (A13Q_RS01695 or A13Q_RS09410)

118. 3-hydroxyacyl-CoA dehydratase (3-hydroxyoctanoyl-CoA), EC 4.2.1.17
   (S)-3-Hydroxyoctanoyl-CoA <=> H2O + trans-Oct-2-enoyl-CoA  (cytosol)
   Genes: A13Q_RS09410 or A13Q_RS01695

119. 3-hydroxyacyl-CoA dehydrogenase (3-oxodecanoyl-CoA), EC 1.1.1.35
   3-Oxodecanoyl-CoA + H+ + NADH <=> (S)-3-Hydroxydecanoyl-CoA + NAD+  (cytosol)
   Genes: (unknown gene and (A13Q_RS01695 or A13Q_RS09410)) or (A13Q_RS09410 or A13Q_RS01695)

120. 3-hydroxyacyl-CoA dehydratase (3-hydroxydecanoyl-CoA), EC 4.2.1.17
   (S)-3-Hydroxydecanoyl-CoA <=> trans-Dec-2-enoyl-CoA + H2O  (cytosol)
   Genes: A13Q_RS01695 or A13Q_RS09410

121. 3-hydroxyacyl-CoA dehydrogenase (3-oxododecanoyl-CoA), EC 1.1.1.35
   3-Oxododecanoyl-CoA + H+ + NADH <=> (S)-3-Hydroxydodecanoyl-CoA + NAD+  (cytosol)
   Genes: ((A13Q_RS09410 or A13Q_RS01695) and unknown gene) or (A13Q_RS09410 or A13Q_RS01695)

122. 3-hydroxyacyl-CoA dehydratase (3-hydroxydodecanoyl-CoA), EC 4.2.1.17
   (S)-3-Hydroxydodecanoyl-CoA <=> trans-Dodec-2-enoyl-CoA + H2O  (cytosol)
   Genes: A13Q_RS01695 or A13Q_RS09410

123. 3-hydroxyacyl-CoA dehydrogenase (3-oxotetradecanoyl-CoA), EC 1.1.1.35
   3-Oxotetradecanoyl-CoA + H+ + NADH <=> (S)-3-Hydroxytetradecanoyl-CoA + NAD+  (cytosol)
   Genes: (unknown gene and (A13Q_RS09410 or A13Q_RS01695)) or (A13Q_RS01695 or A13Q_RS09410)

124. 3-hydroxyacyl-CoA dehydratase (3-hydroxytetradecanoyl-CoA), EC 4.2.1.17
   (S)-3-Hydroxytetradecanoyl-CoA <=> H2O + trans-Tetradec-2-enoyl-CoA  (cytosol)
   Genes: A13Q_RS09410 or A13Q_RS01695

125. 3-hydroxyacyl-CoA dehydrogenase (3-oxohexadecanoyl-CoA), EC 1.1.1.35
   3-oxopalmitoyl-CoA(4-) + H+ + NADH <=> (S)-3-Hydroxyhexadecanoyl-CoA + NAD+  (cytosol)
   Genes: ((A13Q_RS09410 or A13Q_RS01695) and unknown gene) or (A13Q_RS09410 or A13Q_RS01695)

126. 3-hydroxyacyl-CoA dehydratase (3-hydroxyhexadecanoyl-CoA), EC 4.2.1.17
   (S)-3-Hydroxyhexadecanoyl-CoA <=> H2O + trans-Hexadec-2-enoyl-CoA  (cytosol)
   Genes: A13Q_RS09410 or A13Q_RS01695

127. 3-hydroxyadipyl-CoA dehydrogenase (NADH), EC 1.1.1.35
   (3S)-3-Hydroxyadipyl-CoA + NAD+ => H+ + NADH + 3-Oxoadipyl-CoA  (cytosol)
   Genes: ((A13Q_RS01695 or A13Q_RS09410) and unknown gene) or (A13Q_RS09410 or A13Q_RS01695)

128. Palmitoyl Coenzyme A Hydrolase
   docosanoylcoa + H2O <=> CoA + Behenic acid + H+  (cytosol)
   Genes: A13Q_RS19550 or WP_000425460.1 or A13Q_RS10330 or WP_000419039.1

129. Palmitoyl Coenzyme A Hydrolase, EC 3.1.2.2
   H2O + tetracosanoyl-CoA (n-C24:0CoA) <=> CoA + H+ + lignocerate  (cytosol)
   Genes: WP_000419039.1 or A13Q_RS10330 or WP_000425460.1 or A13Q_RS19550

130. RE3237
   H2O + nervonyl coenzyme A <=> CoA + H+ + nervonate  (cytosol)
   Genes: A13Q_RS19550 or A13Q_RS10330 or WP_000425460.1 or WP_000419039.1

131. RE3238
   11-cis-eicosenoyl-CoA + H2O <=> Eicosenoic acid + CoA + H+  (cytosol)
   Genes: A13Q_RS19550 or WP_000419039.1 or A13Q_RS10330 or WP_000425460.1

132. RE3239
   cis-13-docosenoyl-CoA + H2O <=> CoA + docosenoic acid (C22:1) + H+  (cytosol)
   Genes: A13Q_RS10330 or WP_000425460.1 or WP_000419039.1 or A13Q_RS19550

Genes: A13Q_RS15855, A13Q_RS15845, A13Q_RS15865, A13Q_RS09495, A13Q_RS14635, A13Q_RS09410, A13Q_RS01695, A13Q_RS12235, WP_001295492.1, A13Q_RS19550, WP_000425460.1, A13Q_RS10330, WP_000419039.1